Sterol Biosynthesis in an organism or community that the file does not name
Subsystem of Veith2015 - Genome-scale metabolic model of Enterococcus faecalis V583 (Clem-Jos/pairwise_tool_comp), a genome-scale metabolic model of an organism or community that the file does not name. It holds 3 reactions and 4 genes.
The model file names no subsystems; reactions are grouped by the subsystem or pathway that their identifiers have in BiGG, VMH, KEGG or MetaCyc, so a group may be only a fragment of its pathway.

1. phosphomevalonate kinase (PMEVK), EC 2.7.4.2
   5pmev c + atp c -> 5dpmev c + adp c  (cytoplasm)
   Genes: COBRAProtein52

2. diphosphomevalonate decarboxylase (DPMVD), EC 4.1.1.33
   5dpmev c + atp c -> adp c + co2 c + ipdp c + pi c  (cytoplasm)
   Genes: COBRAProtein161

3. Hydroxymethylglutaryl CoA reductase (HMGCOAR), EC 1.1.1.34
   coa c + mev R c + 2 nadp c <-> 2 h c + hmgcoa c + 2 nadph c  (cytoplasm)
   Genes: COBRAProtein100 or COBRAProtein227

Genes: COBRAProtein52, COBRAProtein161, COBRAProtein100, COBRAProtein227